AGORA2 Helicobacter pylori HP250AFiV: Glyoxylate and dicarboxylate metabolism
Organism: Helicobacter pylori HP250AFiV
3 reactions and 2 genes.
Reactions are grouped by the subsystem they have in other AGORA2 strains.

- glycolate + O2 → glyoxylate + Hydrogen peroxide in the cytoplasm. Glycolate oxidase (EC 1.1.3.15), encoded by HMPREF1440_RS04770.
- glyoxylate + Water + Nicotinamide adenine dinucleotide → 2 proton + Nicotinamide adenine dinucleotide - reduced + oxalate(2-) in the cytoplasm. Glyoxylate Oxidase, encoded by WP_001950236.1.
- O2 + (S)-2-Hydroxy acid ⇌ 2-Oxocarboxylate + Hydrogen peroxide in the cytoplasm. (S)-2-Hydroxy-acid:oxygen 2-oxidoreductase, encoded by HMPREF1440_RS04770.